SRR9221926.asm1 (Gibbons-Lab/2021_microbiome_course_data), a genome-scale metabolic model of an organism or community that the file does not name: subsystems with one or two reactions
The model file names no subsystems; reactions are grouped by the subsystem or pathway that their identifiers have in BiGG, VMH, KEGG or MetaCyc, so a group may be only a fragment of its pathway.

1 2 Propanediol Catabolism
- (R)-Propane-1,2-diol → H2O + Propanal in the cytosol. R Propane 1 2 diol dehydratase, encoded by k141_2350_79 and k141_2350_80 and k141_2350_81 and k141_2350_82 and k141_2350_83.
- CoA + NAD+ + Propanal → H+ + NADH + Propanoyl-CoA in the cytosol. Methylmalonate-semialdehyde dehydrogenase (propanol) (EC 1.2.1.87), encoded by k141_2350_97.

Alternate Carbon
- H+ + L-Lactaldehyde + NADPH ⇌ 1,3-Propanediol + NADP+ in the cytosol. 1,3-propanediol dehydrogenase, encoded by k141_2350_30.

Glycolysis
- 2-Dehydro-D-gluconate + ATP + 2 H+ → 6-Phospho-2-dehydro-D-gluconate + ADP in the cytosol. Dehydrogluconokinase (EC 2.7.1.13), no gene assigned.
- 6-Phospho-2-dehydro-D-gluconate + NADPH ⇌ 6-Phospho-D-gluconate + 2 H+ + NADP+ in the cytosol. Phosphogluconate 2 dehydrogenase (EC 1.1.1.43), encoded by k141_623_678.

Ubiquinone and other terpenoid-quinone biosynthesis
- 2-Oxoglutarate + H+ + Isochorismate ⇌ 2-Succinyl-6-hydroxy-2,4-cyclohexadiene-1-carboxylate + CO2 + Pyruvate in the cytosol. 2 succinyl 6 hydroxy 2 4 cyclohexadiene 1 carboxylate synthase (EC 2.2.1.9, 2.5.1.64, 4.1.1.71, 4.1.3.-, 4.2.99.20), encoded by k141_782_309.
- All-trans-Heptaprenyl diphosphate + Isopentenyl diphosphate → All-trans-Octaprenyl diphosphate + Diphosphate in the cytosol. R05611, encoded by k141_623_654.

Alanine, aspartate and glutamate metabolism
- 2-Oxoglutarate + Beta-Alanine ⇌ L-Glutamate + Malonate semialdehyde in the cytosol. 3-Aminopropanoate 2-oxoglutarate aminotransferase, encoded by k141_707_47.

Benzoate degradation
- CoA + 3-Oxoadipyl-CoA → Acetyl-CoA + Succinyl-CoA in the cytosol. 3-oxoadipyl-CoA thiolase (EC 2.3.1.16, 2.3.1.174), encoded by k141_623_51.
- 4-Carboxymuconolactone + H+ → 5-Oxo-4,5-dihydrofuran-2-acetate + CO2 in the cytosol. 4 carboxymuconolactone decarboxylase (EC 4.1.1.44), encoded by k141_2395_93.

Urea cycle and metabolism of amino groups
- 4-Aminobutanal + H2O + NADP+ ⇌ 4-Aminobutanoate + 2 H+ + NADPH in the cytosol. 4-Aminobutyraldehyde:NAD+ oxidoreductase (EC 1.2.1.3), encoded by k141_707_17.

Aromatic Acid Breakdown
- 4-Hydroxyphenylacetaldehyde + H2O + NAD+ ⇌ 4-Hydroxyphenylacetate + 2 H+ + NADH in the cytosol. Aldehyde dehydrogenase  4 hydroxyphenylacetaldehyde  NAD (EC 1.2.1.53), encoded by k141_707_17.
- 5-Carboxy-2-oxohept-3-enedioate + H+ → 2-Hydroxyhepta-2-4-dienedioate + CO2 in the cytosol. OPET decarboxylase, encoded by k141_623_135.

Aminosugars metabolism
- N-Acetyl-D-glucosamine 6-phosphate ⇌ N-Acetyl-D-glucosamine 1-phosphate in the cytosol. Phosphoacetylglucosamine mutase (EC 5.4.2.3), encoded by k141_782_231.

Alternate Carbon, Butanediol Metabolism
- R Acetoin + CoA + NAD+ → Acetaldehyde + Acetyl-CoA + H+ + NADH in the cytosol. Acetoin dehydrogenase, encoded by k141_625_55.

Vitamins & Cofactor Biosynthesis
- Adenosyl cobinamide + H2O ⇌ Adenosyl-cobyric acid + 1-Aminopropan-2-ol in the cytosol. MNXR85327 (EC 3.5.1.90), encoded by k141_782_214.

Amino acid metabolism: Cysteine and Methionine metabolism
- O Acetyl L homoserine + Hydrogen sulfide → Acetate + L-Homocysteine + H+ in the cytosol. O-aceytlhomoserine thiol lyase, encoded by k141_782_204.

IMP Biosynthesis
- 5-amino-1-(5-phospho-D-ribosyl)imidazole + CO2 ⇌ 5-amino-1-(5-phospho-D-ribosyl)imidazole-4-carboxylate + H+ in the cytosol. Phosphoribosylaminoimidazole carboxylase (EC 4.1.1.21), encoded by k141_782_301.

Lysine degradation
- H2O + (S)-Methylmalonate semialdehyde + NAD+ ⇌ 2 H+ + Methylmalonate + NADH in the cytosol. ALDH_1, no gene assigned.

Ubiquinone Biosynthesis
- 2-Demethylmenaquinone 8 + S-Adenosyl-L-methionine + H+ → S-Adenosyl-L-homocysteine + Menaquinol 8 in the cytosol. S-adenosylmethione:2-demthylmenaquinone methyltransferase (menaquinone 8), encoded by k141_1668_9.

Cofactor and Prosthetic Group Biosynthesis, Pantothenate and CoA Biosynthesis
- ATP + H+ + Pantetheine 4'-phosphate → Dephospho-CoA + Diphosphate in the cytosol. ATP:pantetheine-4'-phosphate adenylyltransferase (EC 2.7.7.3), encoded by k141_623_227.

Pentose and glucuronate interconversions
- L-Arabinose + H+ + NADPH → L Arabinitol + NADP+ in the cytosol. Arabinose reductase (EC 1.1.1.2, 1.1.1.21), encoded by k141_2350_33 or k141_782_260.

Alternate Carbon and Nitrogen source, Nucleotide Metabolism
- 3-Ureidoisobutyrate + H2O + 2 H+ → L-3-Amino-isobutanoate + CO2 + Ammonium in the cytosol. Beta ureidopropionase, encoded by k141_782_94.

ROS Detoxification
- 2 Hydrogen peroxide → 2 H2O + O2 in the cytosol. Catalase (EC 1.11.1.21, 1.11.1.6), encoded by k141_2395_110.
- 2 H+ + 2 Superoxide anion → Hydrogen peroxide + O2 in the cytosol. Superoxide dismutase (EC 1.15.1.1), encoded by k141_2395_86.

Other function
- Choline + FAD → Betaine aldehyde + FADH2 in the cytosol. Choline dehydrogenase  FAD dependent (EC 1.1.99.1), encoded by k141_2395_134.

Carbon metabolism
- Carbon monoxide + 2 Oxidized ferredoxin + H2O ⇌ CO2 + 2 Reduced ferredoxin + 2 H+ in the cytosol. MNXR26399, encoded by k141_623_665.

Sulfite metabolism
- Hydrogen cyanide + Thiosulfate → H+ + Sulfite + Thiocyanate in the cytosol. Cyanide sulfurtransferase (EC 2.8.1.1), encoded by k141_2350_150.
- Mercaptopyruvate + Sulfite → Pyruvate + Thiosulfate in the cytosol. 3-Mercaptopyruvate:Cyanide Sulfurtransferase, encoded by k141_2350_150.

Alternate Carbon and Nitrogen source, D Amino acids Metabolism
- L-Methionine ⇌ D-Methionine in the cytosol. Methionine racemase, no gene assigned.
- FAD + H2O + D-Methionine → 2-keto-4-methylthiobutyrate + FADH2 + Ammonium in the cytosol. D Amino acid dehydrogenase  D met, no gene assigned.

Pyrimidine Biosynthesis
- NADH + Orotate + H+ → (S)-Dihydroorotate + NAD+ in the cytosol. Dihydoorotic acid dehydrogenase (EC 1.3.1.14), encoded by k141_625_32.

Alternate Carbon, Ascorbate and Aldarate Metabolism
- 2,5-diketo-D-gluconate + H+ + NADPH → 2-Dehydro-D-gluconate + NADP+ in the cytosol. 2 5 diketo D gluconate reductase, encoded by k141_782_260.

Lysine metabolism
- 2-Oxoglutarate + D-Lysine ⇌ 6-Amino-2-oxohexanoate + D-Glutamate in the cytosol. D Lysine2 oxoglutarate aminotransferase, encoded by k141_623_487.
- D-Lysine + Pyruvate ⇌ 6-Amino-2-oxohexanoate + D-Alanine in the cytosol. D Lysinepyruvate aminotransferase, encoded by k141_623_487.

Methane metabolism
- Formate + NAD+ → CO2 + NADH in the cytosol. Formate dehydrogenase (EC 1.2.1.2), encoded by k141_2350_104.

Phosphate and sulfur
- Flavin mononucleotide reduced C17H21N4O9P + Hexanesulfonate + O2 → FMN C17H19N4O9P + H2O + H+ + Hexanal + Sulfite in the cytosol. FMN dependent monooxygenase  hexanesulfonate, no gene assigned.
- Flavin mononucleotide reduced C17H21N4O9P + O2 + Taurine → Aminoacetaldehyde C2H5NO + FMN C17H19N4O9P + H2O + H+ + Sulfite in the cytosol. FMN dependent monooxygenase  taurine, no gene assigned.

Cholesterol metabolism
- Farnesyl diphosphate + Isopentenyl diphosphate → Geranylgeranyl diphosphate + Diphosphate in the cytosol. Farnesyltranstransferase (EC 2.5.1.29), encoded by k141_623_251 or k141_623_310 or k141_623_654.

Glucan Metabolism
- Beta-1,3/1,4-glucan (Barley, n=4, Glc beta1->3,4 Glc) + 3 H2O → 4 D-Glucose in the cytosol. Glucan hydrolysis by beta-1,4- and beta-1,3 glucosidase, encoded by k141_2395_136.
- Beta-1,3/1,4-glucan (Barley, n=6, Glc beta1->3,4 Glc) + 5 H2O → 6 D-Glucose in the cytosol. Glucan hydrolysis by beta-1,4- and beta-1,3 glucosidase, encoded by k141_2395_136.

Putative Transporters
- 4-Aminobutanoate [cytosol] + L-Glutamate [extracellular space] ⇌ 4-Aminobutanoate [extracellular space] + L-Glutamate [cytosol]. 4-aminobutyrate/glutamate antiport, encoded by k141_623_537.

Calvin cycle/Pentose phosphate pathway
- (R)-S-Lactoylglutathione ⇌ Reduced glutathione + Methylglyoxal in the cytosol. Glyoxalase I; Ni-dependent (EC 4.4.1.5), no gene assigned.

Glutathione metabolism
- 2 Reduced glutathione + Hydrogen peroxide → Oxidized glutathione + 2 H2O in the cytosol. Glutathione peridoxase (EC 1.11.1.9), encoded by k141_2350_115.

Hydrogen production
- H+ + NADPH ⇌ Hydrogen + NADP+ in the cytosol. Bidirectional [NiFe] Hydrogenase (EC 1.12.1.3, 1.12.1.5), encoded by k141_623_584.

Phenylacetyl-CoA pathway
- (3S)-3-Hydroxyadipyl-CoA → Hydrogen + 3-Oxoadipyl-CoA in the cytosol. 3-hydroxyadipyl-CoA dehydrogenase, encoded by k141_782_311.

Nitrite metabolism
- 2 H+ + Hydroxylamine + NADH ⇌ H2O + NAD+ + Ammonium in the cytosol. Hydroxylamine reductase (EC 1.7.1.10, 1.7.99.1), encoded by k141_2350_182.
- Reduced ferredoxin + 2 H+ + Nitrate → Oxidized ferredoxin + H2O + Nitrite in the cytosol. NAR_syn_2, encoded by k141_2350_104.

Teichoic acid biosynthesis
- All trans Hexaprenyl diphosphate + Isopentenyl diphosphate → All-trans-Heptaprenyl diphosphate + Diphosphate in the cytosol. Trans-hexaprenyltranstransferase (EC 2.5.1.-), encoded by k141_623_654.

Tyrosine metabolism
- 2-Hydroxyhepta-2-4-dienedioate ⇌ 2-Oxohept-3-ene-1,7-dioate in the cytosol. 2-hydroxyhepta-2,4-diene-1,7-dioate isomerase, encoded by k141_623_135.
- 2-Oxohept-3-ene-1,7-dioate + H2O → 2,4-Dihydroxyhept-2-enedioate in the cytosol. 2-oxo-hept-3-ene-1,7-dioate hydratase (EC 4.2.1.-), no gene assigned.

Aromatic Compound degradation
- (Hydroxymethylphenyl)succinyl-CoA + NAD+ ⇌ H+ + NADH + O-Succinylbenzoyl-CoA in the cytosol. 2-[hydroxy(phenyl)methyl]-succinyl-CoA dehydrogenase, encoded by k141_782_25.

Aromatic Compounds Degradation, Toluene Pathway
- 4-Hydroxy-2-oxohexanoic acid → Propanal + Pyruvate in the cytosol. 4-hydroxy-2-oxopentanoate aldolase(p-xylene) (EC 4.1.2.n4, 4.1.3.39, 4.1.3.43), no gene assigned.

Respiratory chain
- Hydrogen [extracellular space] + 2 H+ [cytosol] + Menaquinone 6 [cytosol] → 2 H+ [extracellular space] + Menaquinol 6 [cytosol]. HYDA1, encoded by k141_623_582 and k141_623_584 and k141_623_585.
- D-Lactate + Menaquinone 6 → Menaquinol 6 + Pyruvate in the cytosol. LDH D1, encoded by k141_2395_131.

Citrate cycle (TCA cycle)
- Isocitrate + NAD+ ⇌ 2-Oxoglutarate + CO2 + NADH in the cytosol. Isocitrate dehydrogenase (NAD) (EC 1.1.1.286, 1.1.1.41), encoded by k141_782_47.

Fatty acid elongation
- Acetyl-CoA + 20 H+ + 7 Malonyl CoA + 14 NADPH → 7 CO2 + 8 CoA + 6 H2O + Hexadecanoate (n-C16:0) + 14 NADP+ in the cytosol. B-ketoacyl synthetase (palmitate, n-C16:0) (EC 2.3.1.41, 2.3.1.85), encoded by (k141_623_104 and k141_623_98) or (k141_623_100 and k141_623_101 and k141_623_104) or (k141_623_100 and k141_623_101 and k141_623_104 and k141_623_98 and k141_625_64).

Laminarine Metabolism
- H2O + Laminaribiose → 2 D-Glucose in the cytosol. Laminaribiase, encoded by k141_2395_136.

Inositol phosphate metabolism
- D-Glucose 6-phosphate → 1D-myo-Inositol 1-phosphate in the cytosol. Myo Inositol 1 phosphate synthase (EC 5.5.1.4), encoded by k141_623_340.

Propanoate metabolism
- CoA + (S)-Methylmalonate semialdehyde + NAD+ → CO2 + NADH + Propanoyl-CoA in the cytosol. (S)-Methylmalonate semialdehyde:NAD+ oxidoreductase (CoA-propanoylating) (EC 1.2.1.27), no gene assigned.
- ATP + Bicarbonate + Propanoyl-CoA → ADP + H+ + (S)-Methylmalonyl-CoA + Phosphate in the cytosol. Propionyl-CoA carboxylase (EC 6.4.1.3), encoded by k141_623_644.

Cofactor biosynthesis: Folate biosynthesis
- 2 H+ + 5,10-Methylenetetrahydrofolate + NADPH → 5-Methyltetrahydrofolate + NADP+ in the cytosol. 5, 10 methylenetetrahydrofolate reductase NADPH (EC 1.5.1.20), encoded by k141_2362_54.

NAD Metabolism
- ATP + Deamino-NAD+ + L-Glutamine + H2O → AMP + L-Glutamate + H+ + NAD+ + Diphosphate in the cytosol. Nicotinate-mononucleotide adenylyltransferase (EC 6.3.5.1), encoded by k141_782_212.
- Phosphate + N Ribosylnicotinamide ⇌ H+ + Nicotinamide + Alpha-D-Ribose 1-phosphate in the cytosol. Purine nucleoside phosphorylase (EC 2.4.2.1), encoded by k141_623_334.

Nicotinate and nicotinamide metabolism
- H+ + Nicotinate + 5-Phospho-alpha-D-ribose 1-diphosphate ⇌ Nicotinate D-ribonucleotide + Diphosphate in the cytosol. NAPRTase (rev) (EC 2.4.2.11), encoded by k141_782_211.
- L-Aspartate + NAD+ → 2 H+ + Iminoaspartate + NADH in the cytosol. L-aspartate oxidase (EC 1.4.1.21), no gene assigned.

Channel-type facilitator
- Nitrite [cytosol] ⇌ Nitrite [extracellular space]. Nitrite transport, extracellular, encoded by k141_707_29 or k141_782_156.
- Zinc [extracellular space] → Zinc [cytosol]. Cation Diffusion Facilitator (Cdf) Tcdb:2.A.4.2.3, encoded by k141_2350_45 or k141_2395_50.

beta-Alanine metabolism
- L-Carnosine + H2O → Beta-Alanine + L-Histidine in the cytosol. Nalpha-(beta-alanyl)-L-histidine hydrolase IR, encoded by k141_782_210.

Other
- H+ + Ammonia ⇌ Ammonium in the cytosol. Ammomnium proton dissociation, spontaneous (no gene).

NO3 transport
- Nitrate [extracellular space] ⇌ Nitrate [cytosol]. Nitrate transport, extracellular, encoded by k141_707_29.

Biomass and maintenance functions
- ATP + H2O → ADP + H+ + Phosphate in the cytosol. Nucleoside-triphosphatase (ATP) (EC 3.6.1.15, 3.6.1.3, 3.6.1.5, 3.6.1.8, 3.6.3.1, 3.6.3.10, 3.6.3.11, 3.6.3.12, 3.6.3.14, 3.6.3.15, 3.6.3.16, 3.6.3.17, 3.6.3.18, 3.6.3.19, 3.6.3.2, 3.6.3.20, 3.6.3.21, 3.6.3.22, 3.6.3.23, 3.6.3.24, 3.6.3.25, 3.6.3.26, 3.6.3.27, 3.6.3.28, 3.6.3.29, 3.6.3.3, 3.6.3.30, 3.6.3.31, 3.6.3.32, 3.6.3.33, 3.6.3.34, 3.6.3.35, 3.6.3.36, 3.6.3.37, 3.6.3.38, 3.6.3.39, 3.6.3.4, 3.6.3.40, 3.6.3.41, 3.6.3.42, 3.6.3.43, 3.6.3.44, 3.6.3.46, 3.6.3.47, 3.6.3.48, 3.6.3.49, 3.6.3.5, 3.6.3.50, 3.6.3.51, 3.6.3.52, 3.6.3.53, 3.6.3.54, 3.6.3.6, 3.6.3.7, 3.6.3.8, 3.6.3.9, 3.6.4.1, 3.6.4.10, 3.6.4.11, 3.6.4.12, 3.6.4.13, 3.6.4.2, 3.6.4.3, 3.6.4.4, 3.6.4.5, 3.6.4.6, 3.6.4.7, 3.6.4.8, 3.6.4.9), encoded by k141_623_244 or k141_623_271.
- ATP + H2O → ADP + H+ + Phosphate in the cytosol. ATP maintenance requirement (EC 3.6.1.15, 3.6.1.3, 3.6.1.5), no gene assigned.

ORN transport
- ATP [cytosol] + H2O [cytosol] + Ornithine [extracellular space] → ADP [cytosol] + H+ [cytosol] + Ornithine [cytosol] + Phosphate [cytosol]. Ornithine transport via ABC system (EC 3.6.3.21), encoded by k141_782_293.

Porphyrin and chlorophyll metabolism
- Dihydrosirohydrochlorin + NADP+ → H+ + NADPH + Sirohydrochlorin in the cytosol. PC2DHG, encoded by k141_707_49.

Gluconeogenesis
- S-Acetyldihydrolipoamide + CoA ⇌ Acetyl-CoA + Dihydrolipoamide in the cytosol. Pyruvate dehydrogenase (dihydrolipoamide) reversible (EC 2.3.1.12, 2.3.1.168), no gene assigned.

Phenylalanine metabolism
- H2O + O2 + Phenethylamine → Hydrogen peroxide + Ammonium + Phenylacetaldehyde in the cytosol. Phenethylamine oxidase (EC 1.4.3.21, 1.4.3.22, 1.4.3.4, 1.4.3.6), encoded by k141_782_21.

Inorganic polyphosphates metabolism
- 47 GDP + Polyphosphate 50 → 47 GTP + Inorganic triphosphate in the cytosol. Polyphosphate utilization  GDP dependent, encoded by k141_623_20.
- 47 ATP + Inorganic triphosphate ⇌ 47 ADP + Polyphosphate 50 in the cytosol. Polyphosphate kinase  PolyP synthesis, encoded by k141_623_20.

CoA Biosynthesis
- D-4'-Phosphopantothenate + ATP + L-Cysteine → N-((R)-4-Phosphopantothenoyl)-L-cysteine + AMP + H+ + Diphosphate in the cytosol. 4'-Phosphopantothenate:L-cysteine ligase (EC 6.3.2.5), encoded by k141_623_234.

Translation
- Alpha-D-Ribose 5-phosphate + Uracil → H2O + Pseudouridine 5 phosphate in the cytosol. Pseudouridylate synthase, encoded by k141_2350_37 or k141_623_634.

PEP-dependent transporter
- Phosphoenolpyruvate [cytosol] + D-Sorbitol [extracellular space] → Pyruvate [cytosol] + D-Sorbitol 6-phosphate [cytosol]. D-sorbitol transport via PEP:Pyr PTS, encoded by k141_2350_125 or (k141_2350_125 and k141_2350_126).
- Phosphoenolpyruvate [cytosol] + Tagatose [extracellular space] → Pyruvate [cytosol] + D-Tagatose 6-phosphate [cytosol]. TGTpts, encoded by k141_2350_121.

FUM transport
- Fumarate [extracellular space] + Succinate [cytosol] ⇌ Fumarate [cytosol] + Succinate [extracellular space]. Succinate:fumarate antiporter, encoded by k141_782_172.

Thiamine metabolism
- H2O + Thiamin → 4-Amino-5-hydroxymethyl-2-methylpyrimidine + 4-Methyl-5-(2-hydroxyethyl)-thiazole + H+ in the cytosol. Thiaminase (EC 3.5.99.2), no gene assigned.

Aminosugar metabolism
- H2O + UDP-N-acetyl-D-glucosamine ⇌ N-Acetyl-D-mannosamine + H+ + UDP in the cytosol. UDP-N-acetyl-D-glucosamine 2-epimerase (Hydrolysis) (EC 3.2.1.183, 5.1.3.14, 5.1.3.7), encoded by k141_2350_164 or k141_623_56.
- UDP-N-acetyl-D-glucosamine ⇌ UDP-N-acetyl-D-galactosamine in the cytosol. UDP-N-acetylglucosamine 4-epimerase (EC 5.1.3.2, 5.1.3.7), encoded by k141_623_56 or k141_623_59.

Cell Wall/Membrane/Envelope Metabolism
- N-Acetyl-D-glucosamine 1-phosphate + UTP + H+ → Diphosphate + UDP-N-acetyl-D-glucosamine in the cytosol. UDP-N-acetylglucosamine diphosphorylase, encoded by k141_623_7.
- Phosphoenolpyruvate + UDP-N-acetyl-D-glucosamine → Phosphate + UDP-N-acetyl-3-O-(1-carboxyvinyl)-D-glucosamine in the cytosol. UDP-N-acetylglucosamine 1-carboxyvinyltransferase, encoded by k141_625_81.

Amino sugar and nucleotide sugar metabolism
- H+ + NADH + UDP-N-acetyl-3-O-(1-carboxyvinyl)-D-glucosamine → NAD+ + UDP-N-acetylmuramate in the cytosol. UAGHD, encoded by k141_623_722.

UREA CYCLE
- H2O + 2 H+ + Urea → CO2 + 2 Ammonium in the cytosol. Urease (EC 3.5.1.5), encoded by k141_2350_189.